One subsystem of Lactobacillus parabuchneri strain FAM23166 (Tjmoutinho/Lactobacillus), a genome-scale metabolic model of Lentilactobacillus parabuchneri: 13 reactions and 11 genes.
The model file names no subsystems; reactions are grouped by the subsystem or pathway that their identifiers have in BiGG, VMH, KEGG or MetaCyc, so a group may be only a fragment of its pathway.

1. CDP-3,6-dideoxy-D-glucose 2-epimerase, EC 5.1.3.10
   CDPparatose <-> CDPtyvelose  (cytosol)
   Genes: 152331_._23_._peg_._1695

2. N-Acetyl-D-glucosamine 1-phosphate 1,6-phosphomutase, EC 5.4.2.3
   N-Acetyl-D-glucosamine 6-phosphate <-> N-Acetyl-D-glucosamine1-phosphate  (cytosol)
   Genes: 152331_._23_._peg_._1663

3. UTP:N-acetyl-alpha-D-glucosamine-1-phosphate uridylyltransferase, EC 2.7.7.23
   UTP + N-Acetyl-D-glucosamine1-phosphate <-> PPi + UDP-N-acetylglucosamine  (cytosol)
   Genes: 152331_._23_._peg_._1745 and 152331_._23_._peg_._1745

4. UDP-N-acetyl-D-glucosamine 2-epimerase, EC 3.2.1.183, 5.1.3.14
   H2O + UDP-N-acetylglucosamine -> UDP + N-Acetyl-D-mannosamine  (cytosol)
   Genes: 152331_._23_._peg_._1695

5. UDP-N-acetyl-D-glucosamine 4-epimerase, EC 5.1.3.2, 5.1.3.7
   UDP-N-acetylglucosamine <-> UDP-N-acetyl-D-galactosamine  (cytosol)
   Genes: 152331_._23_._peg_._1884

6. UDP-N-acetyl-D-glucosamine 2-epimerase, EC 5.1.3.14
   UDP-N-acetylglucosamine <-> UDP-N-acetyl-D-mannosamine  (cytosol)
   Genes: 152331_._23_._peg_._1695

7. Phosphoenolpyruvate:UDP-N-acetyl-D-glucosamine 1-carboxyvinyl-transferase, EC 2.5.1.7
   UDP-N-acetylglucosamine + Phosphoenolpyruvate <-> Phosphate + UDP-N-acetylglucosamine enolpyruvate  (cytosol)
   Genes: 152331_._23_._peg_._1754 or 152331_._23_._peg_._31

8. UDP-N-acetylmuramate:NADP+ oxidoreductase, EC 1.1.1.158, 1.3.1.98
   NADP + UDP-MurNAc <-> NADPH + H+ + UDP-N-acetylglucosamine enolpyruvate  (cytosol)
   Genes: 152331_._23_._peg_._2042

9. N-Acetyl-D-glucosamine-6-phosphate amidohydrolase, EC 3.5.1.25
   H2O + N-Acetyl-D-glucosamine 6-phosphate <-> Acetate + D-Glucosamine phosphate  (cytosol)
   Genes: 152331_._23_._peg_._1841

10. D-Glucosamine 1-phosphate 1,6-phosphomutase, EC 5.4.2.10
   D-Glucosamine1-phosphate <-> D-Glucosamine phosphate  (cytosol)
   Genes: 152331_._23_._peg_._2048

11. UDP-glucose 4,6-hydro-lyase (UDP-4-dehydro-6-deoxy-D-glucose-forming), EC 4.2.1.76
   UDP-glucose <-> H2O + UDP-4-oxo-6-deoxy-D-glucose  (cytosol)
   Genes: 152331_._23_._peg_._265

12. Acetyl-CoA:D-glucosamine-1-phosphate N-acetyltransferase, EC 2.3.1.157
   Acetyl-CoA + D-Glucosamine1-phosphate -> CoA + H+ + N-Acetyl-D-glucosamine1-phosphate  (cytosol)
   Genes: 152331_._23_._peg_._1745 and 152331_._23_._peg_._1745

13. ATP:D-galacturonate 1-phosphotransferase, EC 2.7.1.44
   ATP + D-Galacturonate <-> ADP + H+ + D-Galacturonate 1-phosphate  (cytosol)
   Genes: 152331_._23_._peg_._2246

Subsystem: Amino sugar and nucleotide sugar metabolism